Arginine and proline metabolism in Escherichia coli LCT EC52
Subsystem of AGORA2 Escherichia coli LCT EC52, a genome-scale metabolic model of Escherichia coli LCT EC52, version 2.01. It holds 47 reactions and 76 genes.

reaction | equation | compartment | EC | gene rule | PMID
1-Pyrroline-4-hydroxy-2-carboxylate aminohydrolase (decyclizing) | 1-Pyrroline-4-hydroxy-2-carboxylate + H2O + H+ <=> 2,5-Dioxopentanoate + Ammonium | cytosol | 3.5.4.22 | D833_RS0113900 | -
5-deoxyadenosine nuclosidase | 5-Deoxyadenosine + H2O => 5-deoxyribose + Adenine | cytosol | - | - | -
Trans-aconitate methyltransferase | trans-Aconitate + S-Adenosyl-L-methionine => E-3-carboxy-2-pentenedioate 6-methyl ester + S-Adenosyl-L-homocysteine | cytosol | 2.1.1.144 | D833_RS0120525 or WP_001286540.1 | -
S-Adenosyl-L-methionine:[myelin-basic-protein]-arginine N-omega methyltransferase | S-Adenosyl-L-methionine + [Myeline basic protein] L-arginine <=> S-Adenosyl-L-homocysteine + H+ + [Myeline basic protein] N(omega)-methyl-L-arginine | cytosol | - | WP_000096035.1 | -
acetylornithine transaminase | N(2)-acetyl-L-ornithine + 2-Oxoglutarate <=> 2-acetamido-5-oxopentanoate + L-glutamate | cytosol | 2.6.1.11 | 1258567.3.2140_7.peg | -
glutamate 5-kinase | ATP + L-glutamate => ADP + L-Glutamate 5-phosphate | cytosol | 2.7.2.11 | 1258567.3.2646.peg | -
Glutamate-5-semialdehyde dehydrogenase, reversible | L-Glutamate 5-phosphate + H+ + NADPH <=> L-Glutamate 5-semialdehyde + NADP+ + phosphate | cytosol | 1.2.1.41 | 1258567.3.2647.peg | -
ornithine transacetylase | N(2)-acetyl-L-ornithine + L-glutamate <=> N-acetyl-L-glutamate(2-) + Ornithine | cytosol | 2.3.1.35 | 1258567.3.2139_17.peg | -
acetylglutamate kinase | N-acetyl-L-glutamate(2-) + ATP => N-acetyl-L-gamma-glutamyl phosphate(3-) + ADP | cytosol | 2.7.2.8 | (D833_RS0110840 or WP_001339391.1) or (WP_001339391.1 or D833_RS0110840) | -
L-Arginine:glycine amidinotransferase | 4-Aminobutanoate + L-arginine <=> 4-Guanidinobutanoate + Ornithine | cytosol | - | D833_RS0102805 or D833_RS0110780 or D833_RS0123655 or D833_RS0115700 | -
4-Guanidinobutanoate amidinohydrolase | 4-Guanidinobutanoate + H2O <=> 4-Aminobutanoate + Urea | cytosol | - | WP_001443227.1 or D833_RS0113610 | -
Adenosylmethionine Decarboxylase | S-Adenosyl-L-methionine + H+ => S-Adenosylmethioninamine + CO2 | cytosol | 4.1.1.50 | D833_RS0123080 | -
allophanate hydrolase | Allophanate + H2O + 3 H+ => 2 CO2 + 2 Ammonium | cytosol | 3.5.1.54 | D833_RS0115140 and D833_RS0115145 | -
amidase | 4-Guanidinobutanamide + H2O => 4-Guanidinobutanoate + Ammonium | cytosol | 3.5.1.4 | D833_RS0113200 | -
amidase | H2O + 2-Phenylacetamide => Ammonium + phenylacetate | cytosol | 3.5.1.4 | D833_RS0113200 | -
amidase | Acetamide + H2O => Acetate + Ammonium | cytosol | 3.5.1.4 | D833_RS0113200 | -
amidase | Acrylamide + H2O => acrylate + Ammonium | cytosol | 3.5.1.4 | D833_RS0113200 | -
Arginine deiminase | L-arginine + H2O => L-citrulline + Ammonium | cytosol | 3.5.3.6 | (WP_001346533.1 or D833_RS0112475) or (WP_001346533.1 or D833_RS0112475) | -
arginine decarboxylase | L-arginine + H+ => agmatinium(2+) + CO2 | cytosol | 4.1.1.19 | D833_RS0111780 or D833_RS0104945 or (WP_000978663.1 or WP_001295380.1) | -
agmatinase | agmatinium(2+) + H2O => Putrescine + Urea | cytosol | 3.5.3.11 | WP_000105562.1 or D833_RS0104935 | -
Spermidine:putrescine 4-aminobutyltransferase | Putrescine + Spermidine <=> trimethylenediaminium + Homospermidine | cytosol | - | D833_RS0110715 or WP_000197205.1 | -
Putrescine:putrescine 4-aminobutyltransferase (ammonia-forming) | 2 Putrescine <=> Homospermidine + Ammonium | cytosol | - | WP_000197205.1 or D833_RS0110715 | -
Putrescine Transaminase | 2-Oxoglutarate + Putrescine => 4-Aminobutanal + L-glutamate | cytosol | 2.6.1.29 | WP_032140966.1 or D833_RS0106230 | -
Arginine racemase | L-arginine <=> D-arginine | cytosol | - | D833_RS0110275 or D833_RS0102320 | -
Arginine succinyltransferase | L-arginine + Succinyl-CoA => CoA + H+ + N2-Succinyl-L-arginine | cytosol | 2.3.1.109 | WP_000989440.1 or D833_RS0119270 | -
Succinylarginine dihydrolase | 2 H2O + 2 H+ + N2-Succinyl-L-arginine => CO2 + 2 Ammonium + N2-Succinyl-L-ornithine | cytosol | 2.6.1.69 | (D833_RS0119280 or WP_000994986.1) or (WP_001346533.1 or D833_RS0112475) | -
Succinylornithine transaminase | 2-Oxoglutarate + N2-Succinyl-L-ornithine => L-glutamate + N2-Succinyl-L-glutamate 5-semialdehyde | cytosol | 2.6.1.81 | D833_RS0119265 | -
Succinylglutamic semialdehyde dehydrogenase | H2O + NAD+ + N2-Succinyl-L-glutamate 5-semialdehyde => 2 H+ + NADH + N2-Succinyl-L-glutamate | cytosol | 1.2.1.71 | D833_RS0119275 | -
Succinylglutamate desuccinylase | H2O + N2-Succinyl-L-glutamate => L-glutamate + Succinate | cytosol | 3.5.1.96 | (D833_RS0119285 or WP_000368521.1) or (D833_RS0119285 or WP_000368521.1) | -
Carbamate kinase | ATP + CO2 + Ammonium <=> ADP + Carbamoyl phosphate + 2 H+ | cytosol | 2.7.2.2 | D833_RS0113555 or WP_000661611.1 or D833_RS0114405 or WP_000037984.1 or D833_RS0110145 or WP_000240546.1 or WP_000428627.1 or WP_000855367.1 or D833_RS0112470 | -
N-acetylornithine carbamoyltransferase | N(2)-acetyl-L-ornithine + Carbamoyl phosphate => N-Acetyl-L-citrulline + phosphate | cytosol | 2.1.3.9 | D833_RS0102810 or D833_RS0110120 or WP_000098601.1 or WP_001088087.1 or WP_000087285.1 or D833_RS0104925 | -
Creatinine iminohydrolase | creatinine + H2O + H+ <=> N-Methylhydantoin + Ammonium | cytosol | - | D833_RS0121410 or WP_001176294.1 | -
L-Erythro-4-Hydroxyglutamate:2-Oxoglutarate Aminotransferase | 2-Oxoglutarate + erythro-4-hydroxy-L-glutamate(1-) => 4-hydroxy-2-oxoglutarate(2-) + L-glutamate | cytosol | 2.6.1.1 | D833_RS0116220 or WP_000462701.1 | -
2-dehydro-3-deoxy-phosphogluconate aldolase | 4-hydroxy-2-oxoglutarate(2-) <=> glyoxylate + Pyruvate | cytosol | 4.1.2.14 | (D833_RS0118750 and D833_RS0118750) or D833_RS0118750 | -
gamma-glutamyl-gamma aminobutyric acid dehydrogenase | gamma-glutamyl-gamma-butyraldehyde + H2O + NADP+ <=> gamma-glutamyl-gamma aminobutyric acid + 2 H+ + NADPH | cytosol | 1.2.1.- | WP_000799949.1 or WP_001289179.1 or D833_RS0107990 | -
Gamma-glutamyl-gamma aminobutyric acid dehydrogenase, NAD | gamma-glutamyl-gamma-butyraldehyde + H2O + NAD+ <=> gamma-glutamyl-gamma aminobutyric acid + 2 H+ + NADH | cytosol | 1.2.1.- | WP_000799949.1 or WP_001289179.1 or D833_RS0107990 | -
methylthioadenosine nucleosidase | 5-Methylthioadenosine + H2O => 5-Methylthio-D-ribose + Adenine | cytosol | 3.2.2.16 | D833_RS0122875 and D833_RS0122875 | -
5-methylthioribose kinase | 5-Methylthio-D-ribose + ATP => 5-Methylthio-5-deoxy-D-ribose 1-phosphate + ADP + H+ | cytosol | 2.7.1.100 | D833_RS0112800 or WP_000132325.1 | -
5-Methylthioribose-1-Phosphate Isomerase | 5-Methylthio-5-deoxy-D-ribose 1-phosphate <=> 5-Methylthio-5-deoxy-D-ribulose 1-phosphate | cytosol | 5.3.1.23 | D833_RS0112805 or WP_001022015.1 | -
L-ProlineNADP+ 5-oxidoreductase | NADP+ + L-proline <=> 1-Pyrroline-5-carboxylate + 2 H+ + NADPH | cytosol | 1.5.1.2 | D833_RS0113765 or WP_001304841.1 | -
L-ProlineNAD+ 5-Oxidoreductase | NAD+ + L-proline => 1-Pyrroline-5-carboxylate + 2 H+ + NADH | cytosol | 1.5.1.2, 1.5.99.8 | D833_RS0113765 or WP_001304841.1 | -
Proline Dehydrogenase | FAD + L-proline => 1-Pyrroline-5-carboxylate + FADH2 + H+ | cytosol | 1.5.-.-, 1.5.99.8 | D833_RS0116575 | -
Proline dehydrogenase (trans-4-Hydroxy-L-proline) | trans-4-hydroxy-L-proline + FAD <=> L-1-Pyrroline-3-hydroxy-5-carboxylate + FADH2 + H+ | cytosol | 1.5.99.8 | D833_RS0116575 | -
Glutathionylspermidine amidase | Glutathionylspermidine + H2O => Reduced glutathione + Spermidine | cytosol | 3.5.1.78 | D833_RS0105740 | -
Glutathionylspermidine synthetase | ATP + Reduced glutathione + Spermidine => ADP + Glutathionylspermidine + H+ + phosphate | cytosol | 6.3.1.8 | D833_RS0105740 | -
Spermidine acetyltransferase | Acetyl-CoA + Spermidine => N(1)-acetylspermidinium(2+) + CoA + H+ | cytosol | 2.3.1.57 | D833_RS0120095 or WP_001138584.1 | -
Spermidine acetyltransferase (N8) | Acetyl-CoA + Spermidine => CoA + H+ + N(8)-acetylspermidinium(2+) | cytosol | 2.3.1.57, 2.6.1.29 | D833_RS0120095 or WP_001138584.1 | -